Pathway: Cationic antimicrobial peptide (CAMP) resistance - Campylobacter jejuni subsp. jejuni ICDCCJ07001
KEGG pathway cjn01503
Organism: Campylobacter jejuni subsp. jejuni ICDCCJ07001 (Prokaryotes > Bacteria > Campylobacterota > Campylobacter)
The steps and any description are KEGG's general ones. This genome's genes are matched to them by orthology.
Class: Human Diseases > Drug resistance: antimicrobial

## Interactions and regulation (reference wiring, genes placed by orthology)
  Key: -> activation, -| inhibition, => induced expression, =| repressed expression, --- binding, -+- dissociation, ..> indirect effect, -/- lost interaction, ... state change.
  ICDCCJ07001_335 [acrA] --- ICDCCJ07001_333 [acrB]
  ICDCCJ07001_251 [lpxA] -> KDO2-lipid A

## Genes
  ICDCCJ07001_236: sulfatase, putative [K03760; EC 2.7.8.43]
  ICDCCJ07001_1216: N-acetylmuramoyl-L-alanine amidase [K01448; EC 3.5.1.28]
  ICDCCJ07001_1176: protease DO [K04771; EC 3.4.21.107]
  ICDCCJ07001_335: RND efflux system, membrane fusion protein CmeA [K03585]
  ICDCCJ07001_333: RND efflux system, inner membrane transporter CmeB [K18138]
  ICDCCJ07001_251: acyl-(acyl-carrier-protein)--UDP-N-acetylglucosamine O-acyltransferase [K00677; EC 2.3.1.129]
